One subsystem of 108.0 (lanl/friendlyNets), a genome-scale metabolic model of Spirosoma linguale: 14 reactions and 10 genes.
The model file names no subsystems; reactions are grouped by the subsystem or pathway that their identifiers have in BiGG, VMH, KEGG or MetaCyc, so a group may be only a fragment of its pathway.

reaction | equation | compartment | EC | gene rule | PMID
ATP:pantothenate 4'-phosphotransferase | PAN + ATP → ADP + H+ + 4-phosphopantothenate | cytosol | 2.7.1.33 | ADB37347.1 or ADB42351.1 | -
(R)-4'-Phosphopantothenate:L-cysteine ligase | CTP + L-Cysteine + 4-phosphopantothenate → (R)-4'-Phosphopantothenoyl-L-cysteine + PPi + CMP + 2 H+ | cytosol | 6.3.2.5 | ADB37355.1 | -
N-[(R)-4'-Phosphopantothenoyl]-L-cysteine carboxy-lyase | H+ + (R)-4'-Phosphopantothenoyl-L-cysteine → CO2 + Phosphopantetheine | cytosol | 4.1.1.36 | ADB37355.1 | -
ATP:pantetheine-4'-phosphate adenylyltransferase | Phosphopantetheine + ATP → PPi + Dephospho-CoA | cytosol | 2.7.7.3 | ADB37515.1 | -
ATP:dephospho-CoA 3'-phosphotransferase | Dephospho-CoA + ATP → ADP + CoA + H+ | cytosol | 2.7.1.24 | ADB42284.1 | -
(R)-4'-Phosphopantothenate:L-cysteine ligase | ATP + L-Cysteine + 4-phosphopantothenate → PPi + AMP + 2 H+ + (R)-4'-Phosphopantothenoyl-L-cysteine | cytosol | 6.3.2.5, 6.3.2.51 | ADB37355.1 | -
ATP:pantothenate 4'-phosphotransferase | N-Pantothenoylcysteine + ATP → ADP + H+ + (R)-4'-Phosphopantothenoyl-L-cysteine | cytosol | 2.7.1.33 | ADB37347.1 or ADB42351.1 | -
(R)-Pantoate:NADP+ 2-oxidoreductase | Pantoate + NADP ⇌ 2-Dehydropantoate + NADPH + H+ | cytosol | 1.1.1.169 | ADB38626.1 | -
5,10-Methylenetetrahydrofolate:3-methyl-2-oxobutanoate hydroxymethyltransferase | H2O + 3-Methyl-2-oxobutanoate + 5-10-Methylenetetrahydrofolate ⇌ Tetrahydrofolate + 2-Dehydropantoate | cytosol | 2.1.2.11 | ADB40380.1 | -
ATP:pantothenate 4'-phosphotransferase | Pantetheine + ATP → ADP + H+ + Phosphopantetheine | cytosol | 2.7.1.33, 2.7.1.34 | ADB37347.1 or ADB42351.1 | -
2,3-Dihydroxy-3-methylbutanoate:NADP+ oxidoreductase (isomerizing) | ALCTT + NADPH + H+ ⇌ NADP + 2,3-Dihydroxy-isovalerate | cytosol | 1.1.1.86 | ADB41874.1 | -
2,3-Dihydroxy-3-methylbutanoate hydro-lyase | 2,3-Dihydroxy-isovalerate → 3-Methyl-2-oxobutanoate + H2O | cytosol | 4.2.1.9 | ADB41877.1 | -
[Acyl-carrier-protein] 4'-pantetheine-phosphohydrolase | H2O + ACP → apo-ACP + 2 H+ + Phosphopantetheine | cytosol | 3.1.4.14 | ADB37973.1 | -
CoA:apo-[acyl-carrier-protein] pantetheinephosphotransferase | CoA + apo-ACP → Adenosine 3-5-bisphosphate + ACP | cytosol | 2.7.8.-, 2.7.8.7 | - | -

Genes: ADB37355.1, ADB41877.1, ADB42284.1, ADB37515.1, ADB37973.1, ADB37347.1, ADB42351.1, ADB38626.1, ADB40380.1, ADB41874.1

Subsystem: Pantothenate and CoA biosynthesis